Metabolic pathways - Pseudomonas sp. NC02 (part 2 of 10)
KEGG pathway psnc01100
Organism: Pseudomonas sp. NC02 (Prokaryotes > Bacteria > other Gammaproteobacteria > Pseudomonas)
The steps and any description are KEGG's general ones. This genome's genes are matched to them by orthology.
Only part of this genome's gene assignments is listed here.

Pentose phosphate pathway (Pentose phosphate cycle) (module M00004, complete in this genome):
8) D-Erythrose 4-phosphate + D-Xylulose 5-phosphate <=> D-Fructose 6-phosphate + D-Glyceraldehyde 3-phosphate. D-Fructose 6-phosphate + D-Glyceraldehyde 3-phosphate <=> D-Erythrose 4-phosphate + D-Xylulose 5-phosphate (R01067, EC 2.2.1.1). Catalysed by transketolase: tkt.
9) D-Fructose 6-phosphate <=> alpha-D-Glucose 6-phosphate. alpha-D-Glucose 6-phosphate <=> D-Fructose 6-phosphate (R13199, EC 5.3.1.9). Catalysed by glucose-6-phosphate isomerase: C0058_04100.
10) alpha-D-Glucose 6-phosphate <=> beta-D-Glucose 6-phosphate (R02739, EC 5.1.3.15, 5.3.1.9). Catalysed by glucose-6-phosphate 1-epimerase: C0058_32050; glucose-6-phosphate isomerase: C0058_04100.

Valine/isoleucine biosynthesis, pyruvate => valine / 2-oxobutanoate => isoleucine (module M00019, complete in this genome):
1) Pyruvate <=> (S)-2-Acetolactate. (S)-2-Acetolactate + CO2 <=> 2 Pyruvate (R00226, EC 2.2.1.6). Catalysed by acetolactate synthase I/II/III large subunit: C0058_04210, C0058_07535, C0058_20210; acetolactate synthase I/III small subunit: C0058_04215.
2) (S)-2-Acetolactate <=> 3-Hydroxy-3-methyl-2-oxobutanoic acid (R05071, EC 1.1.1.86). Catalysed by ketol-acid reductoisomerase: C0058_04220.
3) 3-Hydroxy-3-methyl-2-oxobutanoic acid => (R)-2,3-Dihydroxy-3-methylbutanoate. (R)-2,3-Dihydroxy-3-methylbutanoate + NADP+ <=> 3-Hydroxy-3-methyl-2-oxobutanoic acid + NADPH + H+ (R04440, EC 1.1.1.86). Catalysed by ketol-acid reductoisomerase: C0058_04220.
- Alternative to steps 2-3: (S)-2-Acetolactate => (R)-2,3-Dihydroxy-3-methylbutanoate. (R)-2,3-Dihydroxy-3-methylbutanoate + NADP+ <=> (S)-2-Acetolactate + NADPH + H+ (R04439, EC 1.1.1.86). Catalysed by ketol-acid reductoisomerase: C0058_04220.
4) (R)-2,3-Dihydroxy-3-methylbutanoate <=> 3-Methyl-2-oxobutanoic acid. (R)-2,3-Dihydroxy-3-methylbutanoate <=> 3-Methyl-2-oxobutanoic acid + H2O (R04441, EC 4.2.1.9). Catalysed by dihydroxy-acid dehydratase: C0058_30755.
5) 3-Methyl-2-oxobutanoic acid <=> L-Valine. L-Valine + 2-Oxoglutarate <=> 3-Methyl-2-oxobutanoic acid + L-Glutamate (R01214, EC 2.6.1.42). Catalysed by branched-chain amino acid aminotransferase: C0058_21870.
6) New starting compound: 2-Oxobutanoate <=> (S)-2-Aceto-2-hydroxybutanoate. Pyruvate + 2-Oxobutanoate <=> (S)-2-Aceto-2-hydroxybutanoate + CO2 (R08648, EC 2.2.1.6). Catalysed by acetolactate synthase I/II/III large subunit: C0058_04210, C0058_07535, C0058_20210; acetolactate synthase I/III small subunit: C0058_04215.
7) (S)-2-Aceto-2-hydroxybutanoate <=> (R)-3-Hydroxy-3-methyl-2-oxopentanoate (R05069, EC 1.1.1.86). Catalysed by ketol-acid reductoisomerase: C0058_04220.
8) (R)-3-Hydroxy-3-methyl-2-oxopentanoate => (R)-2,3-Dihydroxy-3-methylpentanoate. (R)-2,3-Dihydroxy-3-methylpentanoate + NADP+ <=> (R)-3-Hydroxy-3-methyl-2-oxopentanoate + NADPH + H+ (R05068, EC 1.1.1.86). Catalysed by ketol-acid reductoisomerase: C0058_04220.
9) (R)-2,3-Dihydroxy-3-methylpentanoate <=> (S)-3-Methyl-2-oxopentanoic acid. (R)-2,3-Dihydroxy-3-methylpentanoate <=> (S)-3-Methyl-2-oxopentanoic acid + H2O (R05070, EC 4.2.1.9). Catalysed by dihydroxy-acid dehydratase: C0058_30755.
10) (S)-3-Methyl-2-oxopentanoic acid <=> L-Isoleucine. L-Isoleucine + 2-Oxoglutarate <=> (S)-3-Methyl-2-oxopentanoic acid + L-Glutamate (R02199, EC 2.6.1.42). Catalysed by branched-chain amino acid aminotransferase: C0058_21870.

Histidine biosynthesis, PRPP => histidine (module M00026, complete in this genome):
1) 5-Phospho-alpha-D-ribose 1-diphosphate <=> 1-(5-Phospho-D-ribosyl)-ATP. 1-(5-Phospho-D-ribosyl)-ATP + Diphosphate <=> ATP + 5-Phospho-alpha-D-ribose 1-diphosphate (R01071, EC 2.4.2.17). Catalysed by ATP phosphoribosyltransferase: C0058_27355.
2) 1-(5-Phospho-D-ribosyl)-ATP <=> Phosphoribosyl-AMP. 1-(5-Phospho-D-ribosyl)-ATP + H2O <=> Phosphoribosyl-AMP + Diphosphate (R04035, EC 3.6.1.31). Catalysed by phosphoribosyl-ATP pyrophosphohydrolase: C0058_01935.
3) Phosphoribosyl-AMP <=> 5-(5-Phospho-D-ribosylaminoformimino)-1-(5-phosphoribosyl)-imidazole-4-carboxamide. Phosphoribosyl-AMP + H2O <=> 5-(5-Phospho-D-ribosylaminoformimino)-1-(5-phosphoribosyl)-imidazole-4-carboxamide (R04037, EC 3.5.4.19). Catalysed by phosphoribosyl-AMP cyclohydrolase: C0058_01940, C0058_32275.
4) 5-(5-Phospho-D-ribosylaminoformimino)-1-(5-phosphoribosyl)-imidazole-4-carboxamide <=> N-(5'-Phospho-D-1'-ribulosylformimino)-5-amino-1-(5''-phospho-D-ribosyl)-4-imidazolecarboxamide (R04640, EC 5.3.1.16). Catalysed by phosphoribosylformimino-5-aminoimidazole carboxamide ribotide isomerase: hisA (C0058_01640).
5) N-(5'-Phospho-D-1'-ribulosylformimino)-5-amino-1-(5''-phospho-D-ribosyl)-4-imidazolecarboxamide <=> D-erythro-1-(Imidazol-4-yl)glycerol 3-phosphate. N-(5'-Phospho-D-1'-ribulosylformimino)-5-amino-1-(5''-phospho-D-ribosyl)-4-imidazolecarboxamide + L-Glutamine <=> D-erythro-1-(Imidazol-4-yl)glycerol 3-phosphate + 1-(5'-Phosphoribosyl)-5-amino-4-imidazolecarboxamide + L-Glutamate (R04558, EC 4.3.2.10). Catalysed by imidazole glycerol-phosphate synthase subunit HisF: C0058_01645; imidazole glycerol-phosphate synthase subunit HisH: C0058_01630.
6) D-erythro-1-(Imidazol-4-yl)glycerol 3-phosphate <=> 3-(Imidazol-4-yl)-2-oxopropyl phosphate. D-erythro-1-(Imidazol-4-yl)glycerol 3-phosphate <=> 3-(Imidazol-4-yl)-2-oxopropyl phosphate + H2O (R03457, EC 4.2.1.19). Catalysed by imidazoleglycerol-phosphate dehydratase: C0058_01625.
7) 3-(Imidazol-4-yl)-2-oxopropyl phosphate <=> L-Histidinol phosphate. L-Histidinol phosphate + 2-Oxoglutarate <=> 3-(Imidazol-4-yl)-2-oxopropyl phosphate + L-Glutamate (R03243, EC 2.6.1.9). Catalysed by histidinol-phosphate aminotransferase: C0058_09195, C0058_26610, C0058_27345.
8) L-Histidinol phosphate <=> L-Histidinol. L-Histidinol phosphate + H2O <=> L-Histidinol + Orthophosphate (R03013, EC 3.1.3.15). Catalysed by histidinol-phosphatase: C0058_22660, C0058_30855.
9) L-Histidinol <=> L-Histidinal. L-Histidinol + NAD+ <=> L-Histidinal + NADH + H+ (R03012, EC 1.1.1.23). Catalysed by histidinol dehydrogenase: hisD (C0058_27350).
10) L-Histidinal <=> L-Histidine. L-Histidinal + H2O + NAD+ <=> L-Histidine + NADH + H+ (R01163, EC 1.1.1.23). Catalysed by histidinol dehydrogenase: hisD.

Lysine biosynthesis, succinyl-DAP pathway, aspartate => lysine (module M00016, complete in this genome):
1) L-Aspartate <=> 4-Phospho-L-aspartate. ATP + L-Aspartate <=> ADP + 4-Phospho-L-aspartate (R00480, EC 2.7.2.4). Catalysed by aspartate kinase: C0058_24495.
2) 4-Phospho-L-aspartate <=> L-Aspartate 4-semialdehyde. L-Aspartate 4-semialdehyde + Orthophosphate + NADP+ <=> 4-Phospho-L-aspartate + NADPH + H+ (R02291, EC 1.2.1.11). Catalysed by aspartate-semialdehyde dehydrogenase: asd (C0058_10630).
3) L-Aspartate 4-semialdehyde <=> (2S,4S)-4-Hydroxy-2,3,4,5-tetrahydrodipicolinate. L-Aspartate 4-semialdehyde + Pyruvate <=> (2S,4S)-4-Hydroxy-2,3,4,5-tetrahydrodipicolinate + H2O (R10147, EC 4.3.3.7). Catalysed by 4-hydroxy-tetrahydrodipicolinate synthase: C0058_06995, C0058_07345, dapA (C0058_17665).
4) (2S,4S)-4-Hydroxy-2,3,4,5-tetrahydrodipicolinate <=> 2,3,4,5-Tetrahydrodipicolinate. 2,3,4,5-Tetrahydrodipicolinate + NAD+ + H2O <=> (2S,4S)-4-Hydroxy-2,3,4,5-tetrahydrodipicolinate + NADH + H+ (R04198, EC 1.17.1.8). Catalysed by 4-hydroxy-tetrahydrodipicolinate reductase: C0058_03970. Alternatively: 2,3,4,5-Tetrahydrodipicolinate + NADP+ + H2O <=> (2S,4S)-4-Hydroxy-2,3,4,5-tetrahydrodipicolinate + NADPH + H+ (R04199, EC 1.17.1.8). Catalysed by 4-hydroxy-tetrahydrodipicolinate reductase: C0058_03970.
5) 2,3,4,5-Tetrahydrodipicolinate <=> N-Succinyl-2-L-amino-6-oxoheptanedioate. Succinyl-CoA + 2,3,4,5-Tetrahydrodipicolinate + H2O <=> CoA + N-Succinyl-2-L-amino-6-oxoheptanedioate (R04365, EC 2.3.1.117). Catalysed by 2,3,4,5-tetrahydropyridine-2,6-dicarboxylate N-succinyltransferase: dapD (C0058_06200).
6) N-Succinyl-2-L-amino-6-oxoheptanedioate <=> N-Succinyl-LL-2,6-diaminoheptanedioate. N-Succinyl-LL-2,6-diaminoheptanedioate + 2-Oxoglutarate <=> N-Succinyl-2-L-amino-6-oxoheptanedioate + L-Glutamate (R04475, EC 2.6.1.17). Catalysed by acetylornithine/N-succinyldiaminopimelate aminotransferase: C0058_09080, C0058_29765; N-succinyldiaminopimelate aminotransferase: dapC (C0058_06215).
7) N-Succinyl-LL-2,6-diaminoheptanedioate <=> LL-2,6-Diaminoheptanedioate. N-Succinyl-LL-2,6-diaminoheptanedioate + H2O <=> Succinate + LL-2,6-Diaminoheptanedioate (R02734, EC 3.5.1.18). Catalysed by succinyl-diaminopimelate desuccinylase: C0058_06170.
8) LL-2,6-Diaminoheptanedioate <=> meso-2,6-Diaminoheptanedioate (R02735, EC 5.1.1.7). Catalysed by diaminopimelate epimerase: dapF (C0058_13960), C0058_20605, C0058_31510.
9) meso-2,6-Diaminoheptanedioate <=> L-Lysine. meso-2,6-Diaminoheptanedioate <=> L-Lysine + CO2 (R00451, EC 4.1.1.20). Catalysed by diaminopimelate decarboxylase: lysA (C0058_31505).

Cobalamin biosynthesis, cobyrinate a,c-diamide => cobalamin (module M00122, complete in this genome):
1) Cob(II)yrinate a,c diamide <=> Adenosyl cobyrinate a,c diamide. 2 ATP + 2 Cob(II)yrinate a,c diamide + [Reduced NADPH---hemoprotein reductase] <=> 2 Triphosphate + 2 Adenosyl cobyrinate a,c diamide + [Oxidized NADPH---hemoprotein reductase] (R12184, EC 2.5.1.17). Catalysed by cob(I)alamin adenosyltransferase: C0058_25570; cob(I)alamin adenosyltransferase: cobO (C0058_08040).
2) Adenosyl cobyrinate a,c diamide <=> Adenosyl cobyrinate hexaamide. Adenosyl cobyrinate a,c diamide + 4 L-Glutamine + 4 ATP + 4 H2O <=> Adenosyl cobyrinate hexaamide + 4 L-Glutamate + 4 Orthophosphate + 4 ADP (R05225, EC 6.3.5.10). Catalysed by adenosylcobyric acid synthase: C0058_08065.
3) Adenosyl cobyrinate hexaamide <=> Adenosyl cobinamide. ATP + Adenosyl cobyrinate hexaamide + (R)-1-Aminopropan-2-ol <=> ADP + Orthophosphate + Adenosyl cobinamide (R07302, EC 6.3.1.10). Catalysed by adenosylcobinamide-phosphate synthase: C0058_08055.
4) Adenosyl cobinamide <=> Adenosyl cobinamide phosphate. Adenosyl cobinamide + ATP <=> Adenosyl cobinamide phosphate + ADP (R05221, EC 2.7.1.156). Catalysed by adenosylcobinamide kinase / adenosylcobinamide-phosphate guanylyltransferase: C0058_08075. Alternatively: Adenosyl cobinamide + GTP <=> Adenosyl cobinamide phosphate + GDP (R06558, EC 2.7.1.156). Catalysed by adenosylcobinamide kinase / adenosylcobinamide-phosphate guanylyltransferase: C0058_08075.
- Alternative to steps 3-4: Adenosyl cobyrinate hexaamide <=> Adenosyl cobinamide phosphate. Adenosyl cobyrinate hexaamide + D-1-Aminopropan-2-ol O-phosphate + ATP <=> Adenosyl cobinamide phosphate + ADP + Orthophosphate (R06529, EC 6.3.1.10). Catalysed by adenosylcobinamide-phosphate synthase: C0058_08055.
5) Adenosyl cobinamide phosphate <=> Adenosine-GDP-cobinamide. Adenosyl cobinamide phosphate + GTP <=> Adenosine-GDP-cobinamide + Diphosphate (R05222, EC 2.7.7.62). Catalysed by adenosylcobinamide kinase / adenosylcobinamide-phosphate guanylyltransferase: C0058_08075.
6) New starting compound: Dimethylbenzimidazole <=> N1-(5-Phospho-alpha-D-ribosyl)-5,6-dimethylbenzimidazole. Nicotinate D-ribonucleotide + Dimethylbenzimidazole <=> Nicotinate + N1-(5-Phospho-alpha-D-ribosyl)-5,6-dimethylbenzimidazole + H+ (R04148, EC 2.4.2.21). Catalysed by nicotinate-nucleotide--dimethylbenzimidazole phosphoribosyltransferase: cobT (C0058_08080).
7) N1-(5-Phospho-alpha-D-ribosyl)-5,6-dimethylbenzimidazole <=> alpha-Ribazole. N1-(5-Phospho-alpha-D-ribosyl)-5,6-dimethylbenzimidazole + H2O <=> alpha-Ribazole + Orthophosphate (R04594, EC 3.1.3.73). Catalysed by alpha-ribazole phosphatase: C0058_08085.
8) Adenosine-GDP-cobinamide + alpha-Ribazole <=> Cobamide coenzyme. Cobamide coenzyme + GMP <=> Adenosine-GDP-cobinamide + alpha-Ribazole (R05223, EC 2.7.8.26). Catalysed by adenosylcobinamide-GDP ribazoletransferase: C0058_08090.

Lysine degradation, bacteria, L-lysine => glutarate => succinate/acetyl-CoA (module M00957, complete in this genome):
1) L-Lysine <=> 5-Aminopentanamide. L-Lysine + Oxygen <=> 5-Aminopentanamide + CO2 + H2O (R00449, EC 1.13.12.2). Catalysed by lysine 2-monooxygenase: C0058_29720.
2) 5-Aminopentanamide <=> 5-Aminopentanoate. 5-Aminopentanamide + H2O <=> 5-Aminopentanoate + Ammonia (R02273, EC 3.5.1.30). Catalysed by 5-aminopentanamidase: C0058_29725.
3) 5-Aminopentanoate <=> 5-Oxopentanoate. 5-Aminopentanoate + 2-Oxoglutarate <=> 5-Oxopentanoate + L-Glutamate (R02274, EC 2.6.1.48). Catalysed by 4-aminobutyrate aminotransferase / (S)-3-amino-2-methylpropionate transaminase / 5-aminovalerate transaminase: C0058_26410; 5-aminovalerate/4-aminobutyrate aminotransferase: C0058_00890.
4) 5-Oxopentanoate <=> Glutarate. 5-Oxopentanoate + NAD+ + H2O <=> Glutarate + NADH + H+ (R02401, EC 1.2.1.20). Catalysed by succinate-semialdehyde dehydrogenase / glutarate-semialdehyde dehydrogenase: C0058_00885, gabD (C0058_17935).
5) Glutarate + 2-Oxoglutarate <=> (S)-2-Hydroxyglutarate + Succinate. Reaction R12216.
6) (S)-2-Hydroxyglutarate <=> 2-Oxoglutarate. (S)-2-Hydroxyglutarate + Quinone <=> 2-Oxoglutarate + Hydroquinone (R12217, EC 1.1.5.13). Catalysed by (S)-2-hydroxyglutarate dehydrogenase: C0058_17475.
7) From the product of step 4: Glutarate <=> Glutaryl-CoA. Glutarate + Succinyl-CoA <=> Glutaryl-CoA + Succinate (R13035, EC 2.8.3.-). Catalysed by glutaryl-CoA transferase: C0058_00595, C0058_10105.
8) Glutaryl-CoA <=> Crotonoyl-CoA. Glutaryl-CoA + Electron-transferring flavoprotein <=> Crotonoyl-CoA + Reduced electron-transferring flavoprotein + CO2 (R02488, EC 1.3.8.6). Catalysed by glutaryl-CoA dehydrogenase: C0058_00590.
9) Crotonoyl-CoA <=> (S)-3-Hydroxybutanoyl-CoA. Reaction R03026 (C0058_10095, C0058_16035, C0058_23915, fadB), as in step 26 of module M00087.
10) (S)-3-Hydroxybutanoyl-CoA <=> Acetoacetyl-CoA. Reaction R01975 (C0058_23915, fadB), as in step 27 of module M00087.
11) Acetoacetyl-CoA <=> Acetyl-CoA. Reaction R00238 (C0058_03320, C0058_16025, C0058_18740, C0058_19695, C0058_23920, fadA, C0058_10025), as in step 28 of module M00087.

Riboflavin biosynthesis, plants and bacteria, GTP => riboflavin/FMN/FAD (module M00125, complete in this genome):
1) GTP <=> 2,5-Diamino-6-(5-phospho-D-ribosylamino)pyrimidin-4(3H)-one. GTP + 4 H2O <=> Formate + 2,5-Diamino-6-(5-phospho-D-ribosylamino)pyrimidin-4(3H)-one + 2 Orthophosphate (R00425, EC 3.5.4.25). Catalysed by GTP cyclohydrolase II: ribA (C0058_28840); 3,4-dihydroxy 2-butanone 4-phosphate synthase / GTP cyclohydrolase II: C0058_12445, ribB (C0058_28860).
2) 2,5-Diamino-6-(5-phospho-D-ribosylamino)pyrimidin-4(3H)-one <=> 5-Amino-6-(5'-phosphoribosylamino)uracil. 2,5-Diamino-6-(5-phospho-D-ribosylamino)pyrimidin-4(3H)-one + H2O <=> 5-Amino-6-(5'-phosphoribosylamino)uracil + Ammonia (R03459, EC 3.5.4.26). Catalysed by diaminohydroxyphosphoribosylaminopyrimidine deaminase / 5-amino-6-(5-phosphoribosylamino)uracil reductase: ribD (C0058_28870).
3) 5-Amino-6-(5'-phosphoribosylamino)uracil <=> 5-Amino-6-(5'-phospho-D-ribitylamino)uracil. 5-Amino-6-(5'-phospho-D-ribitylamino)uracil + NADP+ <=> 5-Amino-6-(5'-phosphoribosylamino)uracil + NADPH + H+ (R03458, EC 1.1.1.193). Catalysed by diaminohydroxyphosphoribosylaminopyrimidine deaminase / 5-amino-6-(5-phosphoribosylamino)uracil reductase: ribD.
4) 5-Amino-6-(5'-phospho-D-ribitylamino)uracil <=> 5-Amino-6-(1-D-ribitylamino)uracil. 5-Amino-6-(5'-phospho-D-ribitylamino)uracil + H2O <=> 5-Amino-6-(1-D-ribitylamino)uracil + Orthophosphate (R07280, EC 3.1.3.104). Catalysed by FMN hydrolase / 5-amino-6-(5-phospho-D-ribitylamino)uracil phosphatase: C0058_31525.
5) New starting compound: D-Ribulose 5-phosphate <=> L-3,4-Dihydroxybutan-2-one 4-phosphate. D-Ribulose 5-phosphate <=> L-3,4-Dihydroxybutan-2-one 4-phosphate + Formate (R07281, EC 4.1.99.12). Catalysed by 3,4-dihydroxy 2-butanone 4-phosphate synthase / GTP cyclohydrolase II: C0058_12445, ribB.
6) 5-Amino-6-(1-D-ribitylamino)uracil + L-3,4-Dihydroxybutan-2-one 4-phosphate <=> 6,7-Dimethyl-8-(D-ribityl)lumazine. 5-Amino-6-(1-D-ribitylamino)uracil + L-3,4-Dihydroxybutan-2-one 4-phosphate <=> 6,7-Dimethyl-8-(D-ribityl)lumazine + 2 H2O + Orthophosphate (R04457, EC 2.5.1.78). Catalysed by 6,7-dimethyl-8-ribityllumazine synthase: C0058_24510, C0058_28855.
7) 6,7-Dimethyl-8-(D-ribityl)lumazine <=> Riboflavin. 2 6,7-Dimethyl-8-(D-ribityl)lumazine <=> Riboflavin + 5-Amino-6-(1-D-ribitylamino)uracil (R00066, EC 2.5.1.9). Catalysed by riboflavin synthase: C0058_28865.
8) Riboflavin <=> FMN. ATP + Riboflavin <=> ADP + FMN (R00549, EC 2.7.1.26). Catalysed by riboflavin kinase / FMN adenylyltransferase: C0058_28030.
9) FMN <=> FAD. ATP + FMN <=> Diphosphate + FAD (R00161, EC 2.7.7.2). Catalysed by riboflavin kinase / FMN adenylyltransferase: C0058_28030.

Leucine degradation, leucine => acetoacetate + acetyl-CoA (module M00036, complete in this genome):
1) L-Leucine <=> 4-Methyl-2-oxopentanoate. L-Leucine + 2-Oxoglutarate <=> 4-Methyl-2-oxopentanoate + L-Glutamate (R01090, EC 2.6.1.42). Catalysed by branched-chain amino acid aminotransferase: C0058_21870.
2) 4-Methyl-2-oxopentanoate + Enzyme N6-(lipoyl)lysine => [Dihydrolipoyllysine-residue (2-methylpropanoyl)transferase] S-(3-methylbutanoyl)dihydrolipoyllysine. 4-Methyl-2-oxopentanoate + Thiamin diphosphate <=> 3-Methyl-1-hydroxybutyl-ThPP + CO2 (R07601, EC 1.2.4.4). Catalysed by 2-oxoisovalerate dehydrogenase E1 component subunit alpha: C0058_21850; 2-oxoisovalerate dehydrogenase E1 component subunit beta: C0058_21855. Then: 3-Methyl-1-hydroxybutyl-ThPP + Enzyme N6-(lipoyl)lysine <=> [Dihydrolipoyllysine-residue (2-methylpropanoyl)transferase] S-(3-methylbutanoyl)dihydrolipoyllysine + Thiamin diphosphate (R07602, EC 1.2.4.4). Catalysed by 2-oxoisovalerate dehydrogenase E1 component subunit alpha: C0058_21850; 2-oxoisovalerate dehydrogenase E1 component subunit beta: C0058_21855.
3) [Dihydrolipoyllysine-residue (2-methylpropanoyl)transferase] S-(3-methylbutanoyl)dihydrolipoyllysine <=> 3-Methylbutanoyl-CoA + Enzyme N6-(dihydrolipoyl)lysine. 3-Methylbutanoyl-CoA + Enzyme N6-(dihydrolipoyl)lysine <=> CoA + [Dihydrolipoyllysine-residue (2-methylpropanoyl)transferase] S-(3-methylbutanoyl)dihydrolipoyllysine (R04097, EC 2.3.1.168). Catalysed by 2-oxoisovalerate dehydrogenase E2 component (dihydrolipoyl transacylase): C0058_21860.
4) Enzyme N6-(dihydrolipoyl)lysine <=> Enzyme N6-(lipoyl)lysine. Reaction R07618 (lpdA), as in step 6 of module M00009.
5) From the product of step 3: 3-Methylbutanoyl-CoA <=> 3-Methylcrotonyl-CoA. 3-Methylbutanoyl-CoA + FAD <=> 3-Methylcrotonyl-CoA + FADH2 (R04095, EC 1.3.8.4, 1.3.8.7). Catalysed by acyl-CoA dehydrogenase: C0058_08560, C0058_12320, C0058_17850, C0058_21360; isovaleryl-CoA dehydrogenase: C0058_21395.
6) 3-Methylcrotonyl-CoA <=> 3-Methylglutaconyl-CoA. ATP + 3-Methylcrotonyl-CoA + HCO3- <=> ADP + Orthophosphate + 3-Methylglutaconyl-CoA (R04138, EC 6.4.1.4). Catalysed by 3-methylcrotonyl-CoA carboxylase alpha subunit: C0058_21410; 3-methylcrotonyl-CoA carboxylase beta subunit: C0058_21400.
7) 3-Methylglutaconyl-CoA <=> (S)-3-Hydroxy-3-methylglutaryl-CoA. (S)-3-Hydroxy-3-methylglutaryl-CoA <=> 3-Methylglutaconyl-CoA + H2O (R02085, EC 4.2.1.18). Catalysed by methylglutaconyl-CoA hydratase: C0058_21405.
8) (S)-3-Hydroxy-3-methylglutaryl-CoA <=> Acetoacetate. (S)-3-Hydroxy-3-methylglutaryl-CoA <=> Acetyl-CoA + Acetoacetate (R01360, EC 4.1.3.4). Catalysed by hydroxymethylglutaryl-CoA lyase: C0058_07045, C0058_21375.

Ubiquinone biosynthesis, prokaryotes, chorismate (+ polyprenyl-PP) => ubiquinol (module M00117, complete in this genome):
1) Chorismate <=> 4-Hydroxybenzoate. 4-Hydroxybenzoate + Pyruvate <=> Chorismate (R01302, EC 4.1.3.40). Catalysed by chorismate lyase: C0058_31970.
2) 4-Hydroxybenzoate + all-trans-Polyprenyl diphosphate <=> 4-Hydroxy-3-polyprenylbenzoate. all-trans-Polyprenyl diphosphate + 4-Hydroxybenzoate <=> 4-Hydroxy-3-polyprenylbenzoate + Diphosphate (R05000, EC 2.5.1.39). Catalysed by 4-hydroxybenzoate polyprenyltransferase: ubiA (C0058_31975).
3) 4-Hydroxy-3-polyprenylbenzoate <=> 2-Polyprenylphenol. 2-Polyprenylphenol + CO2 <=> 4-Hydroxy-3-polyprenylbenzoate (R04985, EC 4.1.1.98). Catalysed by 4-hydroxy-3-polyprenylbenzoate decarboxylase: C0058_31270; flavin prenyltransferase: C0058_28670.
4) 2-Polyprenylphenol <=> 2-Polyprenyl-6-hydroxyphenol. 2-Polyprenylphenol + NADPH + H+ + Oxygen <=> 2-Polyprenyl-6-hydroxyphenol + NADP+ + H2O (R08768, EC 1.14.13.240). Catalysed by 2-polyprenylphenol 6-hydroxylase: C0058_31160.
5) 2-Polyprenyl-6-hydroxyphenol <=> 2-Polyprenyl-6-methoxyphenol. 2-Polyprenyl-6-hydroxyphenol + S-Adenosyl-L-methionine <=> 2-Polyprenyl-6-methoxyphenol + S-Adenosyl-L-homocysteine (R08769, EC 2.1.1.222). Catalysed by 2-polyprenyl-6-hydroxyphenyl methylase / 3-demethylubiquinone-9 3-methyltransferase: C0058_09165.
6) 2-Polyprenyl-6-methoxyphenol <=> 2-Methoxy-6-all-trans-polyprenyl-1,4-benzoquinol. 2-Polyprenyl-6-methoxyphenol + Oxygen <=> 2-Methoxy-6-all-trans-polyprenyl-1,4-benzoquinol + H2O (R12658, EC 1.14.13.-). Catalysed by 2-octaprenyl-6-methoxyphenol hydroxylase: C0058_31170.
7) 2-Methoxy-6-all-trans-polyprenyl-1,4-benzoquinol <=> 5-Methoxy-2-methyl-3-(all-trans-polyprenyl)benzene-1,4-diol. S-Adenosyl-L-methionine + 2-Methoxy-6-all-trans-polyprenyl-1,4-benzoquinol <=> S-Adenosyl-L-homocysteine + 5-Methoxy-2-methyl-3-(all-trans-polyprenyl)benzene-1,4-diol (R09737, EC 2.1.1.201). Catalysed by demethylmenaquinone methyltransferase / 2-methoxy-6-polyprenyl-1,4-benzoquinol methylase: C0058_01955.
8) 5-Methoxy-2-methyl-3-(all-trans-polyprenyl)benzene-1,4-diol <=> 3-Demethylubiquinol. 5-Methoxy-2-methyl-3-(all-trans-polyprenyl)benzene-1,4-diol + Reduced acceptor + Oxygen <=> 3-Demethylubiquinol + Acceptor + H2O (R12067, EC 1.14.99.60). Catalysed by 3-demethoxyubiquinol 3-hydroxylase: C0058_29360.
9) 3-Demethylubiquinol <=> Ubiquinol. S-Adenosyl-L-methionine + 3-Demethylubiquinol <=> S-Adenosyl-L-homocysteine + Ubiquinol (R12657, EC 2.1.1.64). Catalysed by 2-polyprenyl-6-hydroxyphenyl methylase / 3-demethylubiquinone-9 3-methyltransferase: C0058_09165.

Methylcitrate cycle (module M00982, complete in this genome):
1) Oxaloacetate + Propanoyl-CoA <=> 2-Methylcitrate. 2-Methylcitrate + CoA <=> Propanoyl-CoA + Oxaloacetate + H2O (R00931, EC 2.3.3.5). Catalysed by 2-methylcitrate synthase: C0058_08215.
2) 2-Methylcitrate <=> 2-Methyl-trans-aconitate. 2-Methylcitrate <=> 2-Methyl-trans-aconitate + H2O (R11263, EC 4.2.1.117). Catalysed by 2-methylcitrate dehydratase (2-methyl-trans-aconitate forming): acnD (C0058_08220).
3) 2-Methyl-trans-aconitate <=> (Z)-But-2-ene-1,2,3-tricarboxylate (R11264, EC 5.3.3.-). Catalysed by 2-methylaconitate isomerase: prpF (C0058_08225).
- Alternative to steps 2-3: 2-Methylcitrate <=> (Z)-But-2-ene-1,2,3-tricarboxylate. 2-Methylcitrate <=> (Z)-But-2-ene-1,2,3-tricarboxylate + H2O (R04424, EC 4.2.1.79). Catalysed by 2-methylcitrate dehydratase: prpD (C0058_08230).
4) (Z)-But-2-ene-1,2,3-tricarboxylate <=> (2S,3R)-3-Hydroxybutane-1,2,3-tricarboxylate. (2S,3R)-3-Hydroxybutane-1,2,3-tricarboxylate <=> (Z)-But-2-ene-1,2,3-tricarboxylate + H2O (R04425, EC 4.2.1.99). Catalysed by aconitate hydratase 2 / 2-methylisocitrate dehydratase: acnB; aconitate hydratase A / 2-methylisocitrate dehydratase: acnA.
5) (2S,3R)-3-Hydroxybutane-1,2,3-tricarboxylate <=> Succinate. (2S,3R)-3-Hydroxybutane-1,2,3-tricarboxylate <=> Pyruvate + Succinate (R00409, EC 4.1.3.30). Catalysed by isocitrate/methylisocitrate lyase: C0058_20435; methylisocitrate lyase: C0058_08210.
6) Succinate <=> Fumarate. Reaction R02164 (C0058_23170, sdhB, sdhC, sdhD), as in step 8 of module M00009.
7) Fumarate <=> (S)-Malate. Reaction R01082 (C0058_25690, C0058_10035, aspA), as in step 9 of module M00009.
8) (S)-Malate <=> Oxaloacetate. Reaction R00361 (mqo), as in step 10 of module M00009.

Deoxyribonucleotide biosynthesis, ADP/GDP/CDP/UDP => dATP/dGTP/dCTP/dUTP (module M00053, complete in this genome):
1) ADP <=> dADP. dADP + Thioredoxin disulfide + H2O <=> Thioredoxin + ADP (R02017, EC 1.17.4.1). Catalysed by ribonucleoside-diphosphate reductase alpha chain: C0058_24385; ribonucleoside-diphosphate reductase beta chain: C0058_17950, C0058_24615.
2) dADP <=> dATP. ATP + dADP <=> ADP + dATP (R01137, EC 2.7.4.6). Catalysed by nucleoside-diphosphate kinase: C0058_05565.
3) New starting compound: GDP <=> dGDP. dGDP + Thioredoxin disulfide + H2O <=> GDP + Thioredoxin (R02019, EC 1.17.4.1). Catalysed by ribonucleoside-diphosphate reductase alpha chain: C0058_24385; ribonucleoside-diphosphate reductase beta chain: C0058_17950, C0058_24615.
4) dGDP <=> dGTP. ATP + dGDP <=> ADP + dGTP (R01857, EC 2.7.4.6). Catalysed by nucleoside-diphosphate kinase: C0058_05565.
5) New starting compound: CDP <=> dCDP. dCDP + Thioredoxin disulfide + H2O <=> Thioredoxin + CDP (R02024, EC 1.17.4.1). Catalysed by ribonucleoside-diphosphate reductase alpha chain: C0058_24385; ribonucleoside-diphosphate reductase beta chain: C0058_17950, C0058_24615.
6) dCDP <=> dCTP. ATP + dCDP <=> ADP + dCTP (R02326, EC 2.7.4.6). Catalysed by nucleoside-diphosphate kinase: C0058_05565.
7) New starting compound: UDP <=> dUDP. dUDP + Thioredoxin disulfide + H2O <=> Thioredoxin + UDP (R02018, EC 1.17.4.1). Catalysed by ribonucleoside-diphosphate reductase alpha chain: C0058_24385; ribonucleoside-diphosphate reductase beta chain: C0058_17950, C0058_24615.
8) dUDP <=> dUTP. ATP + dUDP <=> ADP + dUTP (R02331, EC 2.7.4.6). Catalysed by nucleoside-diphosphate kinase: C0058_05565.

Gluconeogenesis, oxaloacetate => fructose-6P (module M00003, complete in this genome):
1) Oxaloacetate <=> Phosphoenolpyruvate. ATP + Oxaloacetate <=> ADP + Phosphoenolpyruvate + CO2 (R00341, EC 4.1.1.49). Catalysed by phosphoenolpyruvate carboxykinase (ATP): C0058_01275.
2) Phosphoenolpyruvate <=> 2-Phospho-D-glycerate. 2-Phospho-D-glycerate <=> Phosphoenolpyruvate + H2O (R00658, EC 4.2.1.11). Catalysed by enolase 1/2/3: C0058_06330.
3) 2-Phospho-D-glycerate <=> 3-Phospho-D-glycerate (R01518, EC 5.4.2.12). Catalysed by 2,3-bisphosphoglycerate-independent phosphoglycerate mutase: C0058_01680.
4) 3-Phospho-D-glycerate <=> 3-Phospho-D-glyceroyl phosphate. ATP + 3-Phospho-D-glycerate <=> ADP + 3-Phospho-D-glyceroyl phosphate (R01512, EC 2.7.2.3). Catalysed by phosphoglycerate kinase: pgk (C0058_30265).
5) 3-Phospho-D-glyceroyl phosphate <=> D-Glyceraldehyde 3-phosphate. D-Glyceraldehyde 3-phosphate + Orthophosphate + NAD+ <=> 3-Phospho-D-glyceroyl phosphate + NADH + H+ (R01061, EC 1.2.1.12). Catalysed by glyceraldehyde 3-phosphate dehydrogenase (phosphorylating): C0058_08795, gap (C0058_25765).
6) D-Glyceraldehyde 3-phosphate <=> Glycerone phosphate (R01015, EC 5.3.1.1). Catalysed by triosephosphate isomerase (TIM): C0058_04020.
7) Glycerone phosphate + D-Glyceraldehyde 3-phosphate <=> D-Fructose 1,6-bisphosphate. D-Fructose 1,6-bisphosphate <=> Glycerone phosphate + D-Glyceraldehyde 3-phosphate (R01068, EC 4.1.2.13). Catalysed by fructose-bisphosphate aldolase, class II: fba (C0058_30250).
8) D-Fructose 1,6-bisphosphate <=> D-Fructose 6-phosphate. D-Fructose 1,6-bisphosphate + H2O <=> D-Fructose 6-phosphate + Orthophosphate (R00762, EC 3.1.3.11). Catalysed by fructose-1,6-bisphosphatase I: C0058_01770.

Benzoate degradation, benzoate => catechol / methylbenzoate => methylcatechol (module M00551, complete in this genome):
1) Benzoate <=> (1R,6S)-1,6-Dihydroxycyclohexa-2,4-diene-1-carboxylate. Benzoate + NADH + H+ + Oxygen <=> (1R,6S)-1,6-Dihydroxycyclohexa-2,4-diene-1-carboxylate + NAD+ (R05621, EC 1.14.12.10). Catalysed by benzoate/toluate 1,2-dioxygenase subunit alpha: C0058_16850; benzoate/toluate 1,2-dioxygenase subunit beta: benB (C0058_16845); benzoate/toluate 1,2-dioxygenase reductase component: C0058_16840.
2) (1R,6S)-1,6-Dihydroxycyclohexa-2,4-diene-1-carboxylate <=> Catechol. (1R,6S)-1,6-Dihydroxycyclohexa-2,4-diene-1-carboxylate + NAD+ <=> Catechol + NADH + CO2 + H+ (R00813, EC 1.3.1.25). Catalysed by dihydroxycyclohexadiene carboxylate dehydrogenase: benD (C0058_16835).
3) New starting compound: Toluate <=> cis-1,2-Dihydroxy-4-methylcyclohexa-3,5-diene-1-carboxylate. Toluate + Oxygen + NADH + H+ <=> cis-1,2-Dihydroxy-4-methylcyclohexa-3,5-diene-1-carboxylate + NAD+ (R05290, EC 1.14.12.-). Catalysed by benzoate/toluate 1,2-dioxygenase subunit alpha: C0058_16850; benzoate/toluate 1,2-dioxygenase subunit beta: benB; benzoate/toluate 1,2-dioxygenase reductase component: C0058_16840.
4) cis-1,2-Dihydroxy-4-methylcyclohexa-3,5-diene-1-carboxylate <=> 4-Methylcatechol. cis-1,2-Dihydroxy-4-methylcyclohexa-3,5-diene-1-carboxylate + NAD+ <=> 4-Methylcatechol + CO2 + NADH + H+ (R05292, EC 1.3.1.67). Catalysed by dihydroxycyclohexadiene carboxylate dehydrogenase: benD.
5) New starting compound: o-Toluate <=> 1,2-Dihydroxy-6-methylcyclohexa-3,5-dienecarboxylate. o-Toluate + Oxygen + NADH + H+ <=> 1,2-Dihydroxy-6-methylcyclohexa-3,5-dienecarboxylate + NAD+ (R05428, EC 1.14.12.-). Catalysed by benzoate/toluate 1,2-dioxygenase subunit alpha: C0058_16850; benzoate/toluate 1,2-dioxygenase subunit beta: benB; benzoate/toluate 1,2-dioxygenase reductase component: C0058_16840.
6) 1,2-Dihydroxy-6-methylcyclohexa-3,5-dienecarboxylate <=> 2,3-Dihydroxytoluene. 1,2-Dihydroxy-6-methylcyclohexa-3,5-dienecarboxylate + NAD+ <=> 2,3-Dihydroxytoluene + NADH + CO2 + H+ (R05314, EC 1.3.1.68). Catalysed by dihydroxycyclohexadiene carboxylate dehydrogenase: benD.
7) New starting compound: m-Methylbenzoate <=> 1,6-Dihydroxy-5-methylcyclohexa-2,4-dienecarboxylate. m-Methylbenzoate + NADH + Oxygen + H+ <=> 1,6-Dihydroxy-5-methylcyclohexa-2,4-dienecarboxylate + NAD+ (R05665, EC 1.14.12.-). Catalysed by benzoate/toluate 1,2-dioxygenase subunit alpha: C0058_16850; benzoate/toluate 1,2-dioxygenase subunit beta: benB; benzoate/toluate 1,2-dioxygenase reductase component: C0058_16840.
8) 1,6-Dihydroxy-5-methylcyclohexa-2,4-dienecarboxylate <=> 2,3-Dihydroxytoluene. 1,6-Dihydroxy-5-methylcyclohexa-2,4-dienecarboxylate + NAD+ <=> 2,3-Dihydroxytoluene + CO2 + NADH + H+ (R05309, EC 1.3.1.-). Catalysed by dihydroxycyclohexadiene carboxylate dehydrogenase: benD.

PreQ1 biosynthesis, GTP => 7-Aminomethyl-7-deazaguanine (module M00988, complete in this genome):
1) GTP <=> Formamidopyrimidine nucleoside triphosphate. Reaction R00428 (folE, C0058_32255), as in step 1 of module M00126.
2) Formamidopyrimidine nucleoside triphosphate <=> 2,5-Diaminopyrimidine nucleoside triphosphate. Reaction R05046 (folE, C0058_32255), as in step 2 of module M00126.
3) 2,5-Diaminopyrimidine nucleoside triphosphate <=> 2,5-Diamino-6-(5'-triphosphoryl-3',4'-trihydroxy-2'-oxopentyl)-amino-4-oxopyrimidine. Reaction R05048 (folE, C0058_32255), as in step 3 of module M00126.
4) 2,5-Diamino-6-(5'-triphosphoryl-3',4'-trihydroxy-2'-oxopentyl)-amino-4-oxopyrimidine <=> 7,8-Dihydroneopterin 3'-triphosphate. Reaction R04639 (folE, C0058_32255), as in step 4 of module M00126.
5) 7,8-Dihydroneopterin 3'-triphosphate <=> 6-Carboxy-5,6,7,8-tetrahydropterin. 7,8-Dihydroneopterin 3'-triphosphate + H2O <=> 6-Carboxy-5,6,7,8-tetrahydropterin + Acetaldehyde + Triphosphate (R09959, EC 4.1.2.50). Catalysed by 6-pyruvoyltetrahydropterin/6-carboxytetrahydropterin synthase: queD (C0058_20555).
6) 6-Carboxy-5,6,7,8-tetrahydropterin <=> 7-Carboxy-7-carbaguanine. 6-Carboxy-5,6,7,8-tetrahydropterin <=> 7-Carboxy-7-carbaguanine + Ammonia (R10002, EC 4.3.99.3). Catalysed by 7-carboxy-7-deazaguanine synthase: C0058_25445.
7) 7-Carboxy-7-carbaguanine <=> 7-Cyano-7-carbaguanine. 2 ATP + Ammonia + 7-Carboxy-7-carbaguanine <=> 2 AMP + 2 Diphosphate + 7-Cyano-7-carbaguanine (R09978, EC 6.3.4.20). Catalysed by 7-cyano-7-deazaguanine synthase: queC (C0058_25440), C0058_26645.
8) 7-Cyano-7-carbaguanine <=> 7-Aminomethyl-7-carbaguanine. 7-Aminomethyl-7-carbaguanine + 2 NADP+ <=> 7-Cyano-7-carbaguanine + 2 NADPH + 2 H+ (R07605, EC 1.7.1.13). Catalysed by 7-cyano-7-deazaguanine reductase: C0058_08860.

Shikimate pathway, phosphoenolpyruvate + erythrose-4P => chorismate (module M00022, complete in this genome):
1) Phosphoenolpyruvate + D-Erythrose 4-phosphate <=> 2-Dehydro-3-deoxy-D-arabino-heptonate 7-phosphate. Phosphoenolpyruvate + D-Erythrose 4-phosphate + H2O <=> 2-Dehydro-3-deoxy-D-arabino-heptonate 7-phosphate + Orthophosphate (R01826, EC 2.5.1.54). Catalysed by 3-deoxy-7-phosphoheptulonate synthase: C0058_09470, C0058_09570, C0058_12360.
2) 2-Dehydro-3-deoxy-D-arabino-heptonate 7-phosphate <=> 3-Dehydroquinate. 2-Dehydro-3-deoxy-D-arabino-heptonate 7-phosphate <=> 3-Dehydroquinate + Orthophosphate (R03083, EC 4.2.3.4). Catalysed by 3-dehydroquinate synthase: C0058_02080.
3) 3-Dehydroquinate <=> 3-Dehydroshikimate. 3-Dehydroquinate <=> 3-Dehydroshikimate + H2O (R03084, EC 4.2.1.10). Catalysed by 3-dehydroquinate dehydratase II: aroQ (C0058_03145), aroQ (C0058_28295).
4) 3-Dehydroshikimate <=> Shikimate. Shikimate + NADP+ <=> 3-Dehydroshikimate + NADPH + H+ (R02413, EC 1.1.1.25). Catalysed by shikimate dehydrogenase: C0058_00125, C0058_19790.
5) Shikimate <=> Shikimate 3-phosphate. ATP + Shikimate <=> ADP + Shikimate 3-phosphate (R02412, EC 2.7.1.71). Catalysed by shikimate kinase: C0058_02075.
